CoA synthesis in Catenibacterium mitsuokai DSM 15897
Subsystem of AGORA2 Catenibacterium mitsuokai DSM 15897, a genome-scale metabolic model of Catenibacterium mitsuokai DSM 15897, version 2.01. It holds 9 reactions and 7 genes.

reaction | equation | compartment | EC | gene rule | PMID
acyl-carrier protein synthase | apoprotein + CoA => acyl carrier protein + H+ + adenosine 3,5-bismonophosphate(4-) | cytosol | 2.7.8.7 | 451640.5.peg.1818 | -
2-dehydropantoate 2-reductase | 2-Dehydropantoate + H+ + NADPH => NADP+ + (R)-Pantoate | cytosol | 1.1.1.169 | 451640.5.1584.peg | -
Pantothenate Kinase | ATP + (R)-Pantothenate => D-4-Phosphopantothenate + ADP + H+ | cytosol | 2.7.1.33 | 451640.5.815_9.peg | -
Phosphopantothenate-Cysteine Ligase | D-4-Phosphopantothenate + ATP + L-cysteine => N-((R)-4-Phosphopantothenoyl)-L-cysteine + AMP + H+ + Diphosphate | cytosol | 6.3.2.-, 6.3.2.5 | 451640.5.peg.816 | -
Phosphopantothenoylcysteine Decarboxylase | N-((R)-4-Phosphopantothenoyl)-L-cysteine + H+ => CO2 + Pantetheine 4-phosphate | cytosol | 4.1.1.36 | 451640.5.816.peg | -
Phosphopantetheine Adenylyltransferase (Ec 2.7.7.3) | ATP + H+ + Pantetheine 4-phosphate => Dephospho-CoA + Diphosphate | cytosol | - | 451640.5.1759_15.peg | -
Dephospho Coenzyme A Kinase | ATP + Dephospho-CoA => ADP + CoA + H+ | cytosol | 2.7.1.24 | 451640.5.571_12.peg | -
ATP:Pantothenate 4-Phosphotransferase | ATP + pantetheine <=> ADP + H+ + Pantetheine 4-phosphate | cytosol | 2.7.1.33 | 451640.5.815_9.peg | -
(R)-4-Phosphopantothenate:L-Cysteine Ligase Ec:6.3.2.5 | D-4-Phosphopantothenate + CTP + L-cysteine => N-((R)-4-Phosphopantothenoyl)-L-cysteine + CMP + H+ + Diphosphate | cytosol | 6.3.2.5 | 451640.5.816.peg | -